One subsystem of KBase model GCF_000299355.1, a genome-scale metabolic model of Gottschalkia acidurici 9a: 3 reactions and 3 genes.
The model file names no subsystems; reactions are grouped by the subsystem or pathway that their identifiers have in BiGG, VMH, KEGG or MetaCyc, so a group may be only a fragment of its pathway.

1. L-aspartate 1-carboxy-lyase (beta-alanine-forming), EC 4.1.1.11, 4.1.1.15
   L-Aspartate + H+ → CO2 + beta-Alanine  (cytosol)
   Genes: CURI_RS12920

2. 3-aminopropanal:NAD+ oxidoreductase, EC 1.2.1.-, 1.2.1.19, 1.2.1.3
   NADH + 2 H+ + beta-Alanine ⇌ H2O + NAD + 3-Aminopropanal  (cytosol)
   Genes: CURI_RS13745

3. (R)-Pantoate:beta-alanine ligase (AMP-forming), EC 6.3.2.1
   ATP + beta-Alanine + Pantoate → PPi + AMP + 2 H+ + PAN  (cytosol)
   Genes: CURI_RS12925

Subsystem: beta-Alanine metabolism